acrylate degradation II in an organism or community that the file does not name
Subsystem of SRR22360821_bin.11 (ParkinsonLab/Chicken_microbiome), a genome-scale metabolic model of an organism or community that the file does not name. It holds 3 reactions and 1 gene.

1. Propanoate:CoA ligase (AMP-forming), EC 6.2.1.17
   ATP + CoA + Propionate → H+ + PPi + AMP + Propionyl-CoA  (cytosol)
   Genes: k141_83439_3962_2406

2. ATP:propanoate adenylyltransferase, EC 6.2.1.17
   ATP + Propionate → PPi + Propionyladenylate  (cytosol)
   Genes: k141_83439_3962_2406

3. Propionyladenylate:CoA propionyltransferase, EC 6.2.1.17
   CoA + Propionyladenylate → H+ + AMP + Propionyl-CoA  (cytosol)
   Genes: k141_83439_3962_2406